AGORA2 Enterococcus faecium E6012: Pyruvate metabolism
Organism: Enterococcus faecium E6012
18 reactions and 20 genes.

1. acetaldehyde dehydrogenase (acetylating), EC 1.2.1.10
   Acetaldehyde + CoA + NAD+ ⇌ Acetyl-CoA + H+ + NADH  (cytosol)
   Genes: OMA_RS16055
   MetaNetX MNXR353

2. Acetyl-CoA:carbon-dioxide ligase (ADP-forming), EC 6.4.1.2
   Acetyl-CoA + Carboxybiotin-carboxyl-carrier protein → Holocarboxylase (biotin covalent bound to Lys residue of apoC) + Malonyl-CoA  (cytosol)
   Genes: OMA_RS19825 and OMA_RS19830
   MetaNetX MNXR48676

3. Pyruvate-flavodoxin oxidoreductase (EC 1.2.7.-), EC 1.2.7.1
   Acetyl-CoA + CO2 + Reduced ferredoxin ⇌ CoA + Oxidized ferredoxin + H+ + Pyruvate  (cytosol)
   Genes: OMA_RS11710
   MetaNetX MNXR84837

4. D-Lactate Dehydrogenase, EC 1.1.1.28
   D-lactate + NAD+ ⇌ H+ + NADH + Pyruvate  (cytosol)
   Genes: OMA_RS19630 or OMA_RS13815
   Rhea 16372; KEGG R00704; MetaNetX MNXR101037

5. pyruvate formate lyase, EC 2.3.1.54
   CoA + Pyruvate → Acetyl-CoA + Formate  (cytosol)
   Genes: OMA_RS13985 or OMA_RS13980
   MetaNetX MNXR4175

6. phosphotransacetylase, EC 2.3.1.8
   Acetyl-CoA + phosphate ⇌ Acetyl phosphate + CoA  (cytosol)
   Genes: OMA_RS07770
   MetaNetX MNXR4502

7. acetate kinase, EC 2.7.2.1
   Acetate + ATP ⇌ Acetyl phosphate + ADP  (cytosol)
   Genes: OMA_RS10910
   MetaNetX MNXR390

8. pyruvate oxidase, EC 1.2.3.3
   H+ + O2 + phosphate + Pyruvate → Acetyl phosphate + CO2 + Hydrogen peroxide  (cytosol)
   Genes: OMA_RS15180
   MetaNetX MNXR4372

9. alcohol dehydrogenase (glycerol), EC 1.1.1.1
   D-Glyceraldehyde + H+ + NADH ⇌ Glycerol + NAD+  (cytosol)
   Genes: OMA_RS18400 or OMA_RS16055
   MetaNetX MNXR68334

10. Dihydroxyacetone phosphotransferase, EC 2.7.1.121
   glycerone + Phosphoenolpyruvate → Dihydroxyacetone phosphate + Pyruvate  (cytosol)
   Genes: OMA_RS16695 or OMA_RS16695 or OMA_RS16705 or OMA_RS16700
   MetaNetX MNXR1539

11. Methylglyoxal Synthase, EC 4.2.3.3
   Dihydroxyacetone phosphate → methylglyoxal + phosphate  (cytosol)
   Genes: OMA_RS18530
   Rhea 17940; KEGG R01016; MetaNetX MNXR101551

12. Lactoylglutathione Lyase, EC 4.4.1.5
   Reduced glutathione + methylglyoxal → (R)-S-lactoylglutathionate(1-)  (cytosol)
   Genes: OMA_RS09150
   Rhea 19072; KEGG R02530; MetaNetX MNXR100355

13. Hydroxyacylglutathione Hydrolase, EC 3.1.2.6
   H2O + (R)-S-lactoylglutathionate(1-) → Reduced glutathione + H+ + D-lactate  (cytosol)
   Genes: OMA_RS13460
   Rhea 25248; KEGG R01736; MetaNetX MNXR100353

14. D-Lactate dehydrogenase irreversible, EC 1.1.2.4, 1.1.2.5
   2 Ferricytochrome c + D-lactate → 2 Ferrocytochrome C + 2 H+ + Pyruvate  (cytosol)
   Genes: OMA_RS19630 or OMA_RS13815
   MetaNetX MNXR68632

15. D-lactate dehydrogenase, EC 1.1.2.4
   D-lactate + Ubiquinone-8 → Pyruvate + Ubiquinol-8  (cytosol)
   Genes: OMA_RS19630 or OMA_RS13815
   MetaNetX MNXR69308

16. L-Lactate dehydrogenase, irreversible
   2 Ferricytochrome c + L-lactate → 2 Ferrocytochrome C + 2 H+ + Pyruvate  (cytosol)
   Genes: OMA_RS12865 or OMA_RS18920

17. L-Lactate dehydrogenase (ubiquinone), EC 1.1.2.3
   L-lactate + Ubiquinone-8 → Pyruvate + Ubiquinol-8  (cytosol)
   Genes: OMA_RS12865 or OMA_RS18920
   MetaNetX MNXR55668

18. L-Lactate dehydrogenase (menaquinone), EC 1.1.2.3
   L-lactate + Menaquinone 8 → Menaquinol 8 + Pyruvate  (cytosol)
   Genes: OMA_RS18920 or OMA_RS12865
   MetaNetX MNXR69304

Genes: OMA_RS16055, OMA_RS19825, OMA_RS19830, OMA_RS10910, OMA_RS18400, OMA_RS16695, OMA_RS16705, OMA_RS16700, OMA_RS19630, OMA_RS13815, OMA_RS13460, OMA_RS09150, OMA_RS12865, OMA_RS18920, OMA_RS18530, OMA_RS13985, OMA_RS13980, OMA_RS11710, OMA_RS07770, OMA_RS15180